Inositol phosphate metabolism in Enterobacter roggenkampii (metagenomic species pangenome msp_0209)
Subsystem of Gut microbiome atlas model msp_0209, a genome-scale metabolic model of Enterobacter roggenkampii (metagenomic species pangenome msp_0209). It holds 3 reactions.
The model file names no subsystems; reactions are grouped by the subsystem or pathway that their identifiers have in BiGG, VMH, KEGG or MetaCyc, so a group may be only a fragment of its pathway.

- H2O + Inositol 1-phosphate -> Phosphate + H+ + L-Inositol in the cytosol. myo-Inositol 1-phosphate phosphahydrolase (EC 3.1.3.25), no gene assigned.
- H2O + Inositol 4-phosphate -> Phosphate + H+ + L-Inositol in the cytosol. myo-Inositol 4-phosphate phosphahydrolase (EC 3.1.3.25), no gene assigned.
- 2-Inosose -> H2O + DKDI in the cytosol. 2,4,6/3,5-Pentahydroxycyclohexanone hydro-lyase (EC 4.2.1.44), no gene assigned.